Metabolic pathways - Aeromonas veronii TH0426 (part 5 of 9)
KEGG pathway avo01100
Organism: Aeromonas veronii TH0426 (Prokaryotes > Bacteria > other Gammaproteobacteria > Aeromonas)
Genes are placed on KEGG's reference pathway by orthology. The organism may not use every step.

Phenylalanine biosynthesis, chorismate => phenylpyruvate => phenylalanine (module M00024, complete in this genome)
Step 3: Phenylpyruvate <=> L-Phenylalanine. L-Phenylalanine + 2-Oxoglutarate <=> Phenylpyruvate + L-Glutamate (R00694, EC 2.6.1.1, 2.6.1.57, 2.6.1.9). Catalysed by aspartate aminotransferase: AMS64_12375; histidinol-phosphate aminotransferase: AMS64_09100; aromatic-amino-acid transaminase: AMS64_20525.

Proline biosynthesis, glutamate => proline (module M00015, complete in this genome)
Step 1: L-Glutamate <=> L-Glutamyl 5-phosphate. ATP + L-Glutamate <=> ADP + L-Glutamyl 5-phosphate (R00239, EC 2.7.2.11). Catalysed by glutamate 5-kinase: AMS64_19280.
Step 2: L-Glutamyl 5-phosphate <=> L-Glutamate 5-semialdehyde. L-Glutamate 5-semialdehyde + Orthophosphate + NADP+ <=> L-Glutamyl 5-phosphate + NADPH + H+ (R03313, EC 1.2.1.41). Catalysed by glutamate-5-semialdehyde dehydrogenase: AMS64_19275.
Step 3: L-Glutamate 5-semialdehyde <=> (S)-1-Pyrroline-5-carboxylate. L-Glutamate 5-semialdehyde <=> (S)-1-Pyrroline-5-carboxylate + H2O (R03314). Non-enzymatic.
Step 4: (S)-1-Pyrroline-5-carboxylate <=> L-Proline. L-Proline + NADP+ <=> (S)-1-Pyrroline-5-carboxylate + NADPH + H+ (R01251, EC 1.5.1.2). Catalysed by pyrroline-5-carboxylate reductase: AMS64_20400.

Phosphatidylethanolamine (PE) biosynthesis, PA => PS => PE (module M00093, complete in this genome)
Step 1: Phosphatidate <=> CDP-diacylglycerol. CTP + Phosphatidate <=> Diphosphate + CDP-diacylglycerol (R01799, EC 2.7.7.41). Catalysed by phosphatidate cytidylyltransferase: AMS64_18015.
Step 2: CDP-diacylglycerol <=> Phosphatidylserine. CDP-diacylglycerol + L-Serine <=> CMP + Phosphatidylserine (R01800, EC 2.7.8.8). Catalysed by CDP-diacylglycerol---serine O-phosphatidyltransferase: pssA (AMS64_01840).
Step 3: Phosphatidylserine <=> Phosphatidylethanolamine. Phosphatidylserine <=> Phosphatidylethanolamine + CO2 (R02055, EC 4.1.1.65). Catalysed by phosphatidylserine decarboxylase: AMS64_19255.

Arginine biosynthesis, ornithine => arginine (module M00844, complete in this genome)
Step 1: Carbamoyl phosphate + L-Ornithine <=> L-Citrulline. Carbamoyl phosphate + L-Ornithine <=> Orthophosphate + L-Citrulline (R01398, EC 2.1.3.3). Catalysed by ornithine carbamoyltransferase: AMS64_03495, AMS64_22245.
Step 2: L-Citrulline + L-Aspartate <=> N-(L-Arginino)succinate. ATP + L-Citrulline + L-Aspartate <=> AMP + Diphosphate + N-(L-Arginino)succinate (R01954, EC 6.3.4.5). Catalysed by argininosuccinate synthase: AMS64_03490.
Step 3: N-(L-Arginino)succinate <=> L-Arginine + Fumarate. N-(L-Arginino)succinate <=> Fumarate + L-Arginine (R01086, EC 4.3.2.1). Catalysed by argininosuccinate lyase: AMS64_03485.

Cysteine biosynthesis, serine => cysteine (module M00021, complete in this genome)
Step 1: L-Serine <=> O-Acetyl-L-serine. L-Serine + Acetyl-CoA <=> O-Acetyl-L-serine + CoA (R00586, EC 2.3.1.30). Catalysed by serine O-acetyltransferase: cysE (AMS64_01280).
Step 2: O-Acetyl-L-serine + Hydrogen sulfide <=> L-Cysteine. O-Acetyl-L-serine + Hydrogen sulfide <=> L-Cysteine + Acetate (R00897, EC 2.5.1.47). Catalysed by cysteine synthase: AMS64_17180.

Glutathione biosynthesis, glutamate => glutathione (module M00118, complete in this genome)
Step 1: L-Glutamate <=> gamma-L-Glutamyl-L-cysteine. ATP + L-Glutamate + L-Cysteine <=> ADP + Orthophosphate + gamma-L-Glutamyl-L-cysteine (R00894, EC 6.3.2.2). Catalysed by glutamate---cysteine ligase: AMS64_19975.
Step 2: gamma-L-Glutamyl-L-cysteine <=> Glutathione. ATP + gamma-L-Glutamyl-L-cysteine + Glycine <=> ADP + Orthophosphate + Glutathione (R00497, EC 6.3.2.3). Catalysed by glutathione synthase: AMS64_17900.

Phosphate acetyltransferase-acetate kinase pathway, acetyl-CoA => acetate (module M00579, complete in this genome)
Step 1: Acetyl-CoA <=> Acetyl phosphate. Acetyl-CoA + Orthophosphate <=> CoA + Acetyl phosphate (R00230, EC 2.3.1.8). Catalysed by phosphate acetyltransferase: AMS64_19575.
Step 2: Acetyl phosphate <=> Acetate. ATP + Acetate <=> ADP + Acetyl phosphate (R00315, EC 2.7.2.1). Catalysed by acetate kinase: AMS64_05080, AMS64_19570.

Glycogen degradation, glycogen => glucose-6P (module M00855, complete in this genome)
Step 1: Starch <=> D-Glucose 1-phosphate. Starch + Orthophosphate <=> Amylose + D-Glucose 1-phosphate (R02111, EC 2.4.1.1). Catalysed by glycogen phosphorylase: AMS64_08155; 4-alpha-glucanotransferase: AMS64_04645; pullulanase: AMS64_20505.
Step 2: D-Glucose 1-phosphate <=> D-Glucose 6-phosphate (R08639, EC 5.4.2.2). Catalysed by phosphoglucomutase: AMS64_16065.

Proline degradation, proline => glutamate (module M00970, complete in this genome)
Step 1: L-Proline <=> (S)-1-Pyrroline-5-carboxylate. L-Proline + Quinone <=> (S)-1-Pyrroline-5-carboxylate + Hydroquinone (R01253, EC 1.5.5.2). Catalysed by RHH-type transcriptional regulator, proline utilization regulon repressor / proline dehydrogenase / delta 1-pyrroline-5-carboxylate dehydrogenase: AMS64_05355.
Step 2: (S)-1-Pyrroline-5-carboxylate <=> L-Glutamate 5-semialdehyde. L-Glutamate 5-semialdehyde <=> (S)-1-Pyrroline-5-carboxylate + H2O (R03314). Non-enzymatic.
Step 3: L-Glutamate 5-semialdehyde <=> L-Glutamate. L-Glutamate 5-semialdehyde + NADP+ + H2O <=> L-Glutamate + NADPH + H+ (R13148, EC 1.2.1.88). Catalysed by RHH-type transcriptional regulator, proline utilization regulon repressor / proline dehydrogenase / delta 1-pyrroline-5-carboxylate dehydrogenase: AMS64_05355.

UDP-GlcA/GalA biosynthesis, UDP-Glc => UDP-GlcA => UDP-GalA (module M00999, complete in this genome)
Step 1: UDP-glucose <=> UDP-glucuronate. UDP-glucose + H2O + 2 NAD+ <=> UDP-glucuronate + 2 NADH + 2 H+ (R00286, EC 1.1.1.22). Catalysed by UDPglucose 6-dehydrogenase: AMS64_19130.
Step 2: UDP-glucuronate <=> UDP-D-galacturonate (R01385, EC 5.1.3.6). Catalysed by UDP-glucuronate 4-epimerase: AMS64_19135.

Reductive pentose phosphate cycle (Calvin cycle) (module M00165, partly present)
Step 1: CO2 + D-Ribulose 1,5-bisphosphate <=> 3-Phospho-D-glycerate. Reaction R00024. No gene is listed for this step.
Step 2: 3-Phospho-D-glycerate <=> 3-Phospho-D-glyceroyl phosphate. Reaction R01512 (AMS64_05380), as in step 7 of module M00001.
Step 3: 3-Phospho-D-glyceroyl phosphate <=> D-Glyceraldehyde 3-phosphate. Reaction R01061 (AMS64_04650, AMS64_06120), as in step 6 of module M00001.
Step 4: D-Glyceraldehyde 3-phosphate <=> Glycerone phosphate. Reaction R01015 (AMS64_08870, AMS64_18800), as in step 5 of module M00001.
Step 5: D-Glyceraldehyde 3-phosphate + Glycerone phosphate <=> D-Fructose 1,6-bisphosphate. Reaction R01068 (AMS64_05385), as in step 4 of module M00001.
Step 6: D-Fructose 1,6-bisphosphate <=> D-Fructose 6-phosphate. Reaction R00762 (AMS64_02665, AMS64_10895), as in step 8 of module M00003.
Step 7: D-Fructose 6-phosphate + D-Glyceraldehyde 3-phosphate <=> D-Erythrose 4-phosphate + D-Xylulose 5-phosphate. Reaction R01067 (AMS64_17875), as in step 1 of module M00007.
Step 8: D-Erythrose 4-phosphate + Glycerone phosphate <=> Sedoheptulose 1,7-bisphosphate. Sedoheptulose 1,7-bisphosphate <=> Glycerone phosphate + D-Erythrose 4-phosphate (R01829, EC 4.1.2.13). Catalysed by fructose-bisphosphate aldolase, class II: AMS64_05385.
Step 9: From the product of step 7: D-Erythrose 4-phosphate + D-Fructose 6-phosphate <=> Sedoheptulose 7-phosphate + D-Glyceraldehyde 3-phosphate. Reaction R08575 (AMS64_17950), as in step 2 of module M00007.
Step 10: From the product of step 8: Sedoheptulose 1,7-bisphosphate <=> Sedoheptulose 7-phosphate. Reaction R01845. No gene is listed for this step.
Step 11: Sedoheptulose 7-phosphate + D-Glyceraldehyde 3-phosphate <=> D-Ribose 5-phosphate + D-Xylulose 5-phosphate. Reaction R01641 (AMS64_17875), as in step 3 of module M00007.
Step 12: D-Ribose 5-phosphate <=> D-Ribulose 5-phosphate. Reaction R01056 (AMS64_12685), as in step 5 of module M00007.
Step 13: From the product of step 11: D-Xylulose 5-phosphate <=> D-Ribulose 5-phosphate. Reaction R01529 (AMS64_06615), as in step 4 of module M00007.
Step 14: D-Ribulose 5-phosphate <=> D-Ribulose 1,5-bisphosphate. ATP + D-Ribulose 5-phosphate <=> ADP + D-Ribulose 1,5-bisphosphate (R01523, EC 2.7.1.19). Catalysed by phosphoribulokinase: AMS64_05695.

Reductive citrate cycle (Arnon-Buchanan cycle) (module M00173, partly present)
Step 1: Acetyl-CoA <=> Pyruvate. Reaction R01196 (AMS64_16210), as in the alternative to steps 1-3 of module M00307. Alternatively: Reaction R10866 (AMS64_16210), as in the alternative to steps 1-3 of module M00307.
Step 2: Pyruvate <=> Phosphoenolpyruvate. ATP + Pyruvate + H2O <=> AMP + Phosphoenolpyruvate + Orthophosphate (R00199, EC 2.7.9.2). Catalysed by pyruvate, water dikinase: AMS64_14835.
Step 3: Phosphoenolpyruvate <=> Oxaloacetate. Orthophosphate + Oxaloacetate <=> H2O + Phosphoenolpyruvate + CO2 (R00345, EC 4.1.1.31). Catalysed by phosphoenolpyruvate carboxylase: AMS64_03515.
Step 4: Oxaloacetate <=> (S)-Malate. Reaction R00342 (AMS64_20310), as in step 10 of module M00009.
Step 5: (S)-Malate <=> Fumarate. Reaction R01082 (AMS64_09950), as in step 9 of module M00009.
Step 6: Fumarate <=> Succinate. Reaction R02164 (sdhA, sdhB, AMS64_08245, sdhD, AMS64_06505, AMS64_06500, AMS64_06495, AMS64_06490), as in step 8 of module M00009.
Step 7: Succinate <=> Succinyl-CoA. Reaction R00405 (AMS64_08280, sucC), as in step 7 of module M00009.
Step 8: Succinyl-CoA <=> 2-Oxoglutarate. Reaction R01197. No gene is listed for this step.
Step 9: 2-Oxoglutarate <=> Isocitrate. Reaction R00267 (AMS64_12855), as in step 3 of module M00009.
Step 10: Isocitrate <=> cis-Aconitate. Reaction R01900 (AMS64_03380), as in step 2 of module M00009.
Step 11: cis-Aconitate <=> Citrate. Reaction R01325 (AMS64_03380), as in step 2 of module M00009.
Step 12: Citrate <=> (3S)-Citryl-CoA. Reaction R01322. No gene is listed for this step.
Step 13: (3S)-Citryl-CoA <=> Oxaloacetate + Acetyl-CoA. Reaction R00354. No gene is listed for this step.

C5 isoprenoid biosynthesis, non-mevalonate pathway (module M00096, partly present)
Step 1: D-Glyceraldehyde 3-phosphate + Pyruvate <=> 1-Deoxy-D-xylulose 5-phosphate. Pyruvate + D-Glyceraldehyde 3-phosphate <=> 1-Deoxy-D-xylulose 5-phosphate + CO2 (R05636, EC 2.2.1.7). Catalysed by 1-deoxy-D-xylulose-5-phosphate synthase: AMS64_18860.
Step 2: 1-Deoxy-D-xylulose 5-phosphate <=> 2-C-Methyl-D-erythritol 4-phosphate. 2-C-Methyl-D-erythritol 4-phosphate + NADP+ <=> 1-Deoxy-D-xylulose 5-phosphate + NADPH + H+ (R05688, EC 1.1.1.267). Catalysed by 1-deoxy-D-xylulose-5-phosphate reductoisomerase: AMS64_18010.
Step 3: 2-C-Methyl-D-erythritol 4-phosphate <=> 4-(Cytidine 5'-diphospho)-2-C-methyl-D-erythritol. 2-C-Methyl-D-erythritol 4-phosphate + CTP <=> 4-(Cytidine 5'-diphospho)-2-C-methyl-D-erythritol + Diphosphate (R05633, EC 2.7.7.60). Catalysed by 2-C-methyl-D-erythritol 4-phosphate cytidylyltransferase: AMS64_05110.
Step 4: 4-(Cytidine 5'-diphospho)-2-C-methyl-D-erythritol <=> 2-Phospho-4-(cytidine 5'-diphospho)-2-C-methyl-D-erythritol. 4-(Cytidine 5'-diphospho)-2-C-methyl-D-erythritol + ATP <=> 2-Phospho-4-(cytidine 5'-diphospho)-2-C-methyl-D-erythritol + ADP (R05634, EC 2.7.1.148). Catalysed by 4-diphosphocytidyl-2-C-methyl-D-erythritol kinase: AMS64_06805.
Step 5: 2-Phospho-4-(cytidine 5'-diphospho)-2-C-methyl-D-erythritol <=> 2-C-Methyl-D-erythritol 2,4-cyclodiphosphate. 2-Phospho-4-(cytidine 5'-diphospho)-2-C-methyl-D-erythritol <=> 2-C-Methyl-D-erythritol 2,4-cyclodiphosphate + CMP (R05637, EC 4.6.1.12). Catalysed by 2-C-methyl-D-erythritol 2,4-cyclodiphosphate synthase: ispF (AMS64_05115).
Step 6: 2-C-Methyl-D-erythritol 2,4-cyclodiphosphate <=> 1-Hydroxy-2-methyl-2-butenyl 4-diphosphate. 2-C-Methyl-D-erythritol 2,4-cyclodiphosphate + 2 Reduced ferredoxin <=> 1-Hydroxy-2-methyl-2-butenyl 4-diphosphate + H2O + 2 Oxidized ferredoxin (R08689, EC 1.17.7.1). Catalysed by (E)-4-hydroxy-3-methylbut-2-enyl-diphosphate synthase: AMS64_11595. Alternatively: 1-Hydroxy-2-methyl-2-butenyl 4-diphosphate + H2O + Oxidized flavodoxin <=> 2-C-Methyl-D-erythritol 2,4-cyclodiphosphate + Reduced flavodoxin (R10859, EC 1.17.7.3). Catalysed by (E)-4-hydroxy-3-methylbut-2-enyl-diphosphate synthase: AMS64_11595.
Step 7: 1-Hydroxy-2-methyl-2-butenyl 4-diphosphate <=> Isopentenyl diphosphate. 1-Hydroxy-2-methyl-2-butenyl 4-diphosphate + 2 Reduced ferredoxin + 2 H+ <=> Isopentenyl diphosphate + 2 Oxidized ferredoxin + H2O (R05884, EC 1.17.7.4). Catalysed by 4-hydroxy-3-methylbut-2-en-1-yl diphosphate reductase: ispH (AMS64_20175).
Step 8: Isopentenyl diphosphate <=> Dimethylallyl diphosphate. Reaction R01123. No gene is listed for this step.

Pimeloyl-ACP biosynthesis, BioC-BioH pathway, malonyl-ACP => pimeloyl-ACP (module M00572, partly present)
Step 1: Malonyl-[acyl-carrier protein] <=> Malonyl-[acp] methyl ester. S-Adenosyl-L-methionine + Malonyl-[acyl-carrier protein] <=> S-Adenosyl-L-homocysteine + Malonyl-[acp] methyl ester (R09543, EC 2.1.1.197). Catalysed by malonyl-CoA O-methyltransferase: AMS64_16245.
Step 2: Malonyl-[acp] methyl ester <=> 3-Ketoglutaryl-[acp] methyl ester. Malonyl-[acp] methyl ester + Malonyl-[acyl-carrier protein] <=> 3-Ketoglutaryl-[acp] methyl ester + CO2 + Acyl-carrier protein (R10115, EC 2.3.1.179, 2.3.1.41). Catalysed by 3-oxoacyl-[acyl-carrier-protein] synthase I: AMS64_08605; 3-oxoacyl-[acyl-carrier-protein] synthase II: AMS64_09800.
Step 3: 3-Ketoglutaryl-[acp] methyl ester <=> 3-Hydroxyglutaryl-[acp] methyl ester. 3-Ketoglutaryl-[acp] methyl ester + NADPH + H+ <=> 3-Hydroxyglutaryl-[acp] methyl ester + NADP+ (R10116, EC 1.1.1.100). Catalysed by 3-oxoacyl-[acyl-carrier protein] reductase: fabG.
Step 4: 3-Hydroxyglutaryl-[acp] methyl ester <=> Enoylglutaryl-[acp] methyl ester. 3-Hydroxyglutaryl-[acp] methyl ester <=> Enoylglutaryl-[acp] methyl ester + H2O (R10117, EC 4.2.1.59). Catalysed by 3-hydroxyacyl-[acyl-carrier-protein] dehydratase: AMS64_17985.
Step 5: Enoylglutaryl-[acp] methyl ester <=> Glutaryl-[acp] methyl ester. Reaction R10118. No gene is listed for this step.
Step 6: Glutaryl-[acp] methyl ester <=> 3-Ketopimeloyl-[acp] methyl ester. Glutaryl-[acp] methyl ester + Malonyl-[acyl-carrier protein] <=> 3-Ketopimeloyl-[acp] methyl ester + CO2 + Acyl-carrier protein (R10119, EC 2.3.1.179, 2.3.1.41). Catalysed by 3-oxoacyl-[acyl-carrier-protein] synthase I: AMS64_08605; 3-oxoacyl-[acyl-carrier-protein] synthase II: AMS64_09800.
Step 7: 3-Ketopimeloyl-[acp] methyl ester <=> 3-Hydroxypimeloyl-[acp] methyl ester. 3-Ketopimeloyl-[acp] methyl ester + NADPH + H+ <=> 3-Hydroxypimeloyl-[acp] methyl ester + NADP+ (R10120, EC 1.1.1.100). Catalysed by 3-oxoacyl-[acyl-carrier protein] reductase: fabG.
Step 8: 3-Hydroxypimeloyl-[acp] methyl ester <=> Enoylpimeloyl-[acp] methyl ester. 3-Hydroxypimeloyl-[acp] methyl ester <=> Enoylpimeloyl-[acp] methyl ester + H2O (R10121, EC 4.2.1.59). Catalysed by 3-hydroxyacyl-[acyl-carrier-protein] dehydratase: AMS64_17985.
Step 9: Enoylpimeloyl-[acp] methyl ester <=> Pimeloyl-[acyl-carrier protein] methyl ester. Reaction R10122. No gene is listed for this step.
Step 10: Pimeloyl-[acyl-carrier protein] methyl ester <=> Pimeloyl-[acyl-carrier protein]. Pimeloyl-[acyl-carrier protein] methyl ester + H2O <=> Pimeloyl-[acyl-carrier protein] + Methanol (R09725, EC 3.1.1.85). Catalysed by pimeloyl-[acyl-carrier protein] methyl ester esterase: AMS64_01910.

PreQ1 biosynthesis, GTP => 7-Aminomethyl-7-deazaguanine (module M00988, partly present)
Step 1: GTP <=> Formamidopyrimidine nucleoside triphosphate. Reaction R00428 (folE), as in step 1 of module M00126.
Step 2: Formamidopyrimidine nucleoside triphosphate <=> 2,5-Diaminopyrimidine nucleoside triphosphate. Reaction R05046 (folE), as in step 2 of module M00126.
Step 3: 2,5-Diaminopyrimidine nucleoside triphosphate <=> 2,5-Diamino-6-(5'-triphosphoryl-3',4'-trihydroxy-2'-oxopentyl)-amino-4-oxopyrimidine. Reaction R05048 (folE), as in step 3 of module M00126.
Step 4: 2,5-Diamino-6-(5'-triphosphoryl-3',4'-trihydroxy-2'-oxopentyl)-amino-4-oxopyrimidine <=> 7,8-Dihydroneopterin 3'-triphosphate. Reaction R04639 (folE), as in step 4 of module M00126.
Step 5: 7,8-Dihydroneopterin 3'-triphosphate <=> 6-Carboxy-5,6,7,8-tetrahydropterin. Reaction R09959. No gene is listed for this step.
Step 6: 6-Carboxy-5,6,7,8-tetrahydropterin <=> 7-Carboxy-7-carbaguanine. 6-Carboxy-5,6,7,8-tetrahydropterin <=> 7-Carboxy-7-carbaguanine + Ammonia (R10002, EC 4.3.99.3). Catalysed by 7-carboxy-7-deazaguanine synthase: AMS64_14255.
Step 7: 7-Carboxy-7-carbaguanine <=> 7-Cyano-7-carbaguanine. 2 ATP + Ammonia + 7-Carboxy-7-carbaguanine <=> 2 AMP + 2 Diphosphate + 7-Cyano-7-carbaguanine (R09978, EC 6.3.4.20). Catalysed by 7-cyano-7-deazaguanine synthase: AMS64_14260.
Step 8: 7-Cyano-7-carbaguanine <=> 7-Aminomethyl-7-carbaguanine. 7-Aminomethyl-7-carbaguanine + 2 NADP+ <=> 7-Cyano-7-carbaguanine + 2 NADPH + 2 H+ (R07605, EC 1.7.1.13). Catalysed by 7-cyano-7-deazaguanine reductase: queF (AMS64_18125).

Formaldehyde assimilation, serine pathway (module M00346, partly present)
Step 1: Glycine <=> L-Serine. Reaction R00945 (glyA), as in step 1 of module M00140.
Step 2: L-Serine <=> Hydroxypyruvate. Reaction R00588. No gene is listed for this step.
Step 3: Hydroxypyruvate <=> D-Glycerate. D-Glycerate + NAD+ <=> Hydroxypyruvate + NADH + H+ (R01388, EC 1.1.1.29). Catalysed by glycerate dehydrogenase: AMS64_06370.
Step 4: D-Glycerate <=> 2-Phospho-D-glycerate. D-Glycerate + ATP <=> 2-Phospho-D-glycerate + ADP (R08572, EC 2.7.1.165). Catalysed by glycerate 2-kinase: AMS64_20440.
Step 5: 2-Phospho-D-glycerate <=> Phosphoenolpyruvate. Reaction R00658 (eno), as in step 9 of module M00001.
Step 6: Phosphoenolpyruvate <=> Oxaloacetate. Reaction R00345 (AMS64_03515), as in step 3 of module M00173.
Step 7: Oxaloacetate <=> (S)-Malate. Reaction R00342 (AMS64_20310), as in step 10 of module M00009.
Step 8: (S)-Malate <=> L-Malyl-CoA. Reaction R01256. No gene is listed for this step.
Step 9: L-Malyl-CoA <=> Glyoxylate. Reaction R00473. No gene is listed for this step.
Step 10: Glyoxylate <=> Glycine. Reaction R00588. No gene is listed for this step.

Pantothenate biosynthesis, valine/L-aspartate => pantothenate (module M00119, partly present)
Step 1: L-Valine <=> 3-Methyl-2-oxobutanoic acid. Reaction R01214 (AMS64_22485), as in step 5 of module M00019.
Step 2: 3-Methyl-2-oxobutanoic acid <=> 2-Dehydropantoate. 5,10-Methylenetetrahydrofolate + 3-Methyl-2-oxobutanoic acid + H2O <=> Tetrahydrofolate + 2-Dehydropantoate (R01226, EC 2.1.2.11). Catalysed by 3-methyl-2-oxobutanoate hydroxymethyltransferase: panB (AMS64_04830).
Step 3: 2-Dehydropantoate <=> (R)-Pantoate. (R)-Pantoate + NADP+ <=> 2-Dehydropantoate + NADPH + H+ (R02472, EC 1.1.1.169). Catalysed by 2-dehydropantoate 2-reductase: AMS64_18200.
Step 4: New starting compound: L-Aspartate <=> beta-Alanine. L-Aspartate <=> beta-Alanine + CO2 (R00489, EC 4.1.1.15). Catalysed by glutamate decarboxylase: AMS64_05520.
Step 5: (R)-Pantoate + beta-Alanine <=> Pantothenate. ATP + (R)-Pantoate + beta-Alanine <=> AMP + Diphosphate + Pantothenate (R02473, EC 6.3.2.1). Catalysed by pantoate--beta-alanine ligase: panC (AMS64_04835).

Arginine succinyltransferase pathway, arginine => glutamate (module M00879, partly present)
Step 1: L-Arginine <=> N2-Succinyl-L-arginine. Succinyl-CoA + L-Arginine <=> CoA + N2-Succinyl-L-arginine (R00832, EC 2.3.1.109). Catalysed by arginine N-succinyltransferase: AMS64_06645.
Step 2: N2-Succinyl-L-arginine <=> N2-Succinyl-L-ornithine. N2-Succinyl-L-arginine + 2 H2O <=> N2-Succinyl-L-ornithine + CO2 + 2 Ammonia (R04189, EC 3.5.3.23). Catalysed by succinylarginine dihydrolase: AMS64_06975.
Step 3: N2-Succinyl-L-ornithine <=> N-Succinyl-L-glutamate 5-semialdehyde. Reaction R04217. No gene is listed for this step.
Step 4: N-Succinyl-L-glutamate 5-semialdehyde <=> N-Succinyl-L-glutamate. N-Succinyl-L-glutamate 5-semialdehyde + NAD+ + H2O <=> N-Succinyl-L-glutamate + NADH + H+ (R05049, EC 1.2.1.71). Catalysed by succinylglutamic semialdehyde dehydrogenase: astD (AMS64_06650).
Step 5: N-Succinyl-L-glutamate <=> L-Glutamate. N-Succinyl-L-glutamate + H2O <=> L-Glutamate + Succinate (R00411, EC 3.5.1.96). Catalysed by succinylglutamate desuccinylase: AMS64_13120.

Methionine degradation (module M00035, partly present)
Step 1: L-Methionine <=> S-Adenosyl-L-methionine. Orthophosphate + Diphosphate + S-Adenosyl-L-methionine <=> ATP + L-Methionine + H2O (R00177, EC 2.5.1.6). Catalysed by S-adenosylmethionine synthetase: AMS64_17880.
Step 2: S-Adenosyl-L-methionine <=> S-Adenosyl-L-homocysteine. S-Adenosyl-L-methionine + DNA cytosine <=> S-Adenosyl-L-homocysteine + 5-Methylcytosine in DNA (R04858, EC 2.1.1.37). Catalysed by DNA (cytosine-5)-methyltransferase 1: AMS64_12575.
Step 3: S-Adenosyl-L-homocysteine <=> L-Homocysteine. S-Adenosyl-L-homocysteine + H2O <=> Adenosine + L-Homocysteine (R00192, EC 3.13.2.1). Catalysed by adenosylhomocysteinase: AMS64_13350.
Step 4: L-Serine + L-Homocysteine <=> L-Cystathionine. Reaction R01290. No gene is listed for this step.

Isoleucine biosynthesis, pyruvate => 2-oxobutanoate (module M00535, partly present)
Step 1: Pyruvate <=> (R)-2-Methylmalate. Reaction R07399. No gene is listed for this step.
Step 2: (R)-2-Methylmalate <=> 2-Methylmaleate. (R)-2-Methylmalate <=> 2-Methylmaleate + H2O (R03896, EC 4.2.1.35). Catalysed by 3-isopropylmalate/(R)-2-methylmalate dehydratase large subunit: AMS64_19695; 3-isopropylmalate/(R)-2-methylmalate dehydratase small subunit: leuD.
Step 3: 2-Methylmaleate <=> D-erythro-3-Methylmalate. 2-Methylmaleate + H2O <=> D-erythro-3-Methylmalate (R03898, EC 4.2.1.35). Catalysed by 3-isopropylmalate/(R)-2-methylmalate dehydratase large subunit: AMS64_19695; 3-isopropylmalate/(R)-2-methylmalate dehydratase small subunit: leuD.
Step 4: D-erythro-3-Methylmalate <=> 2-Oxobutanoate. 2-Oxobutanoate + CO2 + NADH + H+ <=> D-erythro-3-Methylmalate + NAD+ (R00994, EC 1.1.1.85). Catalysed by 3-isopropylmalate dehydrogenase: AMS64_19690.

Cysteine biosynthesis, methionine => cysteine (module M00609, partly present)
Step 1: L-Methionine <=> S-Adenosyl-L-methionine. Reaction R00177 (AMS64_17880), as in step 1 of module M00035.
Step 2: S-Adenosyl-L-methionine <=> S-Adenosyl-L-homocysteine. Reaction R10404. No gene is listed for this step.
Step 3: S-Adenosyl-L-homocysteine <=> S-Ribosyl-L-homocysteine. S-Adenosyl-L-homocysteine + H2O <=> S-Ribosyl-L-homocysteine + Adenine (R00194, EC 3.2.2.9). Catalysed by adenosylhomocysteine nucleosidase: AMS64_15020.
Step 4: S-Ribosyl-L-homocysteine <=> L-Homocysteine. S-Ribosyl-L-homocysteine <=> (S)-4,5-Dihydroxypentane-2,3-dione + L-Homocysteine (R01291, EC 4.4.1.21). Catalysed by S-ribosylhomocysteine lyase: AMS64_20125.
Step 5: L-Homocysteine <=> L-Cystathionine. Reaction R10305. No gene is listed for this step.
Step 6: L-Cystathionine <=> L-Cysteine. Reaction R01001. No gene is listed for this step.

Thiamine salvage pathway, HMP/HET => TMP (module M00899, partly present)
Step 1: 5-(2-Hydroxyethyl)-4-methylthiazole <=> 4-Methyl-5-(2-phosphooxyethyl)thiazole. Reaction R04448. No gene is listed for this step.
Step 2: New starting compound: 4-Amino-5-hydroxymethyl-2-methylpyrimidine <=> 4-Amino-2-methyl-5-(phosphooxymethyl)pyrimidine. ATP + 4-Amino-5-hydroxymethyl-2-methylpyrimidine <=> ADP + 4-Amino-2-methyl-5-(phosphooxymethyl)pyrimidine (R03471, EC 2.7.1.49). Catalysed by hydroxymethylpyrimidine kinase / phosphomethylpyrimidine kinase / thiamine-phosphate diphosphorylase: AMS64_21155.
Step 3: 4-Amino-2-methyl-5-(phosphooxymethyl)pyrimidine <=> 4-Amino-5-hydroxymethyl-2-methylpyrimidine diphosphate. Reaction R04509 (AMS64_21155), as in step 7 of module M00127.
Step 4: 4-Amino-5-hydroxymethyl-2-methylpyrimidine diphosphate + 4-Methyl-5-(2-phosphooxyethyl)thiazole <=> Thiamin monophosphate. 4-Amino-5-hydroxymethyl-2-methylpyrimidine diphosphate + 4-Methyl-5-(2-phosphooxyethyl)thiazole <=> Diphosphate + Thiamin monophosphate (R03223, EC 2.5.1.3). Catalysed by hydroxymethylpyrimidine kinase / phosphomethylpyrimidine kinase / thiamine-phosphate diphosphorylase: AMS64_21155.

C10-C20 isoprenoid biosynthesis, bacteria (module M00364, partly present)
Step 1: Dimethylallyl diphosphate + Isopentenyl diphosphate <=> Geranyl diphosphate. Dimethylallyl diphosphate + Isopentenyl diphosphate <=> Diphosphate + Geranyl diphosphate (R01658, EC 2.5.1.1). Catalysed by farnesyl diphosphate synthase: AMS64_18855.
Step 2: Geranyl diphosphate + Isopentenyl diphosphate <=> trans,trans-Farnesyl diphosphate. Geranyl diphosphate + Isopentenyl diphosphate <=> Diphosphate + trans,trans-Farnesyl diphosphate (R02003, EC 2.5.1.10). Catalysed by farnesyl diphosphate synthase: AMS64_18855.
Step 3: trans,trans-Farnesyl diphosphate + Isopentenyl diphosphate <=> Geranylgeranyl diphosphate. Reaction R02061. No gene is listed for this step.

Polyamine biosynthesis, arginine => agmatine => putrescine => spermidine (module M00133, partly present)
Step 1: L-Arginine <=> Agmatine. L-Arginine <=> Agmatine + CO2 (R00566, EC 4.1.1.19). Catalysed by arginine decarboxylase: AMS64_13330.
Step 2: Agmatine <=> Putrescine. Reaction R01157. No gene is listed for this step.
Step 3: New starting compound: S-Adenosyl-L-methionine <=> S-Adenosylmethioninamine. Reaction R00178. No gene is listed for this step.
Step 4: S-Adenosylmethioninamine + Putrescine <=> Spermidine. S-Adenosylmethioninamine + Putrescine <=> 5'-Methylthioadenosine + Spermidine (R01920, EC 2.5.1.16). Catalysed by spermidine synthase: AMS64_01820.

Entner-Doudoroff pathway, glucose-6P => glyceraldehyde-3P + pyruvate (module M00008, partly present)
Step 1: beta-D-Glucose 6-phosphate <=> D-Glucono-1,5-lactone 6-phosphate. Reaction R02736. No gene is listed for this step.
Step 2: D-Glucono-1,5-lactone 6-phosphate <=> 6-Phospho-D-gluconate. Reaction R02035. No gene is listed for this step.
Step 3: 6-Phospho-D-gluconate <=> 2-Dehydro-3-deoxy-6-phospho-D-gluconate. 6-Phospho-D-gluconate <=> 2-Dehydro-3-deoxy-6-phospho-D-gluconate + H2O (R02036, EC 4.2.1.12). Catalysed by phosphogluconate dehydratase: AMS64_01855.
Step 4: 2-Dehydro-3-deoxy-6-phospho-D-gluconate <=> D-Glyceraldehyde 3-phosphate + Pyruvate (R05605, EC 4.1.2.14). Catalysed by 2-dehydro-3-deoxyphosphogluconate aldolase / (4S)-4-hydroxy-2-oxoglutarate aldolase: AMS64_01860.

Acylglycerol degradation (module M00098, partly present)
Step 1: Triacylglycerol <=> 1,2-Diacyl-sn-glycerol. Triacylglycerol + H2O <=> 1,2-Diacyl-sn-glycerol + Fatty acid (R02250, EC 3.1.1.3). Catalysed by triacylglycerol lipase: AMS64_02285.
Step 2: 1,2-Diacyl-sn-glycerol <=> 1-Acylglycerol. 1,2-Diacyl-sn-glycerol + H2O <=> 1-Acylglycerol + Fatty acid (R02687, EC 3.1.1.3). Catalysed by triacylglycerol lipase: AMS64_02285.
Step 3: 1-Acylglycerol <=> Glycerol. Reaction R01351. No gene is listed for this step.

GDP-DDmanHep biosynthesis, sedoheptulose-7P => GDP-DDmanHep (module M01028, partly present)
Step 1: Sedoheptulose 7-phosphate <=> D-glycero-alpha-D-manno-Heptose 7-phosphate (R09769, EC 5.3.1.28). Catalysed by D-sedoheptulose 7-phosphate isomerase: gmhA.
Step 2: D-glycero-alpha-D-manno-Heptose 7-phosphate <=> D-glycero-alpha-D-manno-Heptose 1,7-bisphosphate. Reaction R09770. No gene is listed for this step.
Step 3: D-glycero-alpha-D-manno-Heptose 1,7-bisphosphate <=> D-glycero-alpha-D-manno-Heptose 1-phosphate. D-glycero-alpha-D-manno-Heptose 1,7-bisphosphate + H2O <=> D-glycero-alpha-D-manno-Heptose 1-phosphate + Orthophosphate (R09771, EC 3.1.3.83). Catalysed by D-glycero-D-manno-heptose 1,7-bisphosphate phosphatase: AMS64_21685.
Step 4: D-glycero-alpha-D-manno-Heptose 1-phosphate <=> GDP-D-glycero-alpha-D-manno-heptose. Reaction R09772. No gene is listed for this step.

Further reactions
* 3-Oxopropanoate <=> 3-Hydroxypropanoate. 3-Hydroxypropanoate + NADP+ <=> 3-Oxopropanoate + NADPH + H+ (R09289, EC 1.1.1.-). Catalysed by 3-hydroxy acid dehydrogenase / malonic semialdehyde reductase: AMS64_03785.
* 3-Hydroxypropionyl-CoA <=> Propenoyl-CoA. 3-Hydroxypropionyl-CoA <=> Propenoyl-CoA + H2O (R03045, EC 4.2.1.17). Catalysed by 3-hydroxyacyl-CoA dehydrogenase / enoyl-CoA hydratase / 3-hydroxybutyryl-CoA epimerase: fadJ; 3-hydroxyacyl-CoA dehydrogenase / enoyl-CoA hydratase / 3-hydroxybutyryl-CoA epimerase / enoyl-CoA isomerase: fadB.
* Propenoyl-CoA <=> Propanoyl-CoA. Propanoyl-CoA + NADP+ <=> Propenoyl-CoA + NADPH + H+ (R00919, EC 1.3.1.-). Catalysed by acrylyl-CoA reductase (NADPH): AMS64_01210.
* Acetaldehyde <=> Acetyl-CoA. Acetaldehyde + CoA + NAD+ <=> Acetyl-CoA + NADH + H+ (R00228, EC 1.2.1.10). Catalysed by acetaldehyde dehydrogenase / alcohol dehydrogenase: AMS64_12775.
* 3-Oxo-OPC8-CoA <=> OPC6-CoA. OPC6-CoA + Acetyl-CoA <=> CoA + 3-Oxo-OPC8-CoA (R07891, EC 2.3.1.16). Catalysed by acetyl-CoA acyltransferase: fadA, AMS64_10005.
* 3-Oxo-OPC6-CoA <=> OPC4-CoA. OPC4-CoA + Acetyl-CoA <=> CoA + 3-Oxo-OPC6-CoA (R07895, EC 2.3.1.16). Catalysed by acetyl-CoA acyltransferase: fadA, AMS64_10005.
